# Lipoic acid metabolism - Haloarcula marismortui ATCC 43049
KEGG pathway hma00785
Organism: Haloarcula marismortui ATCC 43049 (Prokaryotes > Archaea > Methanobacteriota > Haloarcula)
Projected from a reference pathway through KEGG orthologs, so not all of it need apply to this organism.
Class: Metabolism > Metabolism of cofactors and vitamins

[Pyruvate oxidation, pyruvate => acetyl-CoA (module M00307, complete in this genome)]
1. Pyruvate + Thiamin diphosphate => 2-(alpha-Hydroxyethyl)thiamine diphosphate. Pyruvate + Thiamin diphosphate <=> 2-(alpha-Hydroxyethyl)thiamine diphosphate + CO2 (R00014, EC 1.2.4.1). Catalysed by pyruvate dehydrogenase E1 component subunit alpha: pdhA1 (rrnAC0149), pdhA2 (rrnB0200), pdhA3 (rrnAC2957); pyruvate dehydrogenase E1 component subunit beta: pdhB1 (rrnAC2956), pdhB2 (rrnB0199).
2. 2-(alpha-Hydroxyethyl)thiamine diphosphate + Enzyme N6-(lipoyl)lysine <=> [Dihydrolipoyllysine-residue acetyltransferase] S-acetyldihydrolipoyllysine + Thiamin diphosphate (R03270, EC 1.2.4.1). Catalysed by pyruvate dehydrogenase E1 component subunit alpha: pdhA1, pdhA2, pdhA3; pyruvate dehydrogenase E1 component subunit beta: pdhB1, pdhB2.
3. [Dihydrolipoyllysine-residue acetyltransferase] S-acetyldihydrolipoyllysine => Acetyl-CoA + Enzyme N6-(dihydrolipoyl)lysine. Acetyl-CoA + Enzyme N6-(dihydrolipoyl)lysine <=> CoA + [Dihydrolipoyllysine-residue acetyltransferase] S-acetyldihydrolipoyllysine (R02569, EC 2.3.1.12). Catalysed by pyruvate dehydrogenase E2 component (dihydrolipoyllysine-residue acetyltransferase): pdhC1 (rrnB0198), pdhC2 (rrnAC2955).
  Alternative to steps 1-3: Pyruvate => Acetyl-CoA. Pyruvate + CoA + NAD+ <=> Acetyl-CoA + CO2 + NADH + H+ (R00209, EC 1.2.1.104). Catalysed by pyruvate dehydrogenase E1 component subunit alpha: pdhA1, pdhA2, pdhA3; pyruvate dehydrogenase E1 component subunit beta: pdhB1, pdhB2; dihydrolipoyl dehydrogenase: lpdA2 (rrnAC2953), lpdA3 (rrnB0197); pyruvate dehydrogenase E2 component (dihydrolipoyllysine-residue acetyltransferase): pdhC1, pdhC2. Alternatively: 2 Reduced ferredoxin + Acetyl-CoA + CO2 + 2 H+ <=> 2 Oxidized ferredoxin + Pyruvate + CoA (R01196, EC 1.2.7.1). Catalysed by pyruvate ferredoxin oxidoreductase alpha subunit: korA (rrnAC1267); pyruvate ferredoxin oxidoreductase beta subunit: korB (rrnAC1268).
4. Enzyme N6-(dihydrolipoyl)lysine <=> Enzyme N6-(lipoyl)lysine. Enzyme N6-(dihydrolipoyl)lysine + NAD+ <=> Enzyme N6-(lipoyl)lysine + NADH + H+ (R07618, EC 1.8.1.4). Catalysed by dihydrolipoyl dehydrogenase: lpdA2, lpdA3.

[Glycine cleavage system (module M00621, complete in this genome)]
1. Glycine + Lipoylprotein <=> [Protein]-S8-aminomethyldihydrolipoyllysine + CO2 (R03425, EC 1.4.4.2). Catalysed by glycine cleavage system P protein (glycine dehydrogenase) subunit 1: gcvP1 (rrnAC1498); glycine cleavage system P protein (glycine dehydrogenase) subunit 2: nifS (rrnAC1497).
2. [Protein]-S8-aminomethyldihydrolipoyllysine + Tetrahydrofolate <=> Dihydrolipoylprotein + 5,10-Methylenetetrahydrofolate + Ammonia (R04125, EC 2.1.2.10). Catalysed by glycine cleavage system T protein (aminomethyltransferase): gcvT4 (rrnAC2552), gcvT2 (rrnAC1500).
3. Dihydrolipoylprotein <=> Lipoylprotein. Dihydrolipoylprotein + NAD+ <=> Lipoylprotein + NADH + H+ (R03815, EC 1.8.1.4). Catalysed by dihydrolipoyl dehydrogenase: lpdA2, lpdA3.
4. From the substrate of step 2: Glycine + Tetrahydrofolate => Ammonia + 5,10-Methylenetetrahydrofolate. Glycine + Tetrahydrofolate + NAD+ <=> 5,10-Methylenetetrahydrofolate + Ammonia + CO2 + NADH + H+ (R01221, EC 1.4.1.27). Catalysed by glycine cleavage system P protein (glycine dehydrogenase) subunit 1: gcvP1; glycine cleavage system P protein (glycine dehydrogenase) subunit 2: nifS; dihydrolipoyl dehydrogenase: lpdA2, lpdA3; glycine cleavage system T protein (aminomethyltransferase): gcvT4, gcvT2; glycine cleavage system H protein: gcvH (rrnAC1499).

[Lipoic acid biosynthesis, plants and bacteria, octanoyl-ACP => dihydrolipoyl-E2/H (module M00881, partly present)]
1. Octanoyl-[acp] => [Lipoyl-carrier protein E2]-N6-octanoyl-L-lysine. Reaction R12427. No gene is listed for this step.
2. [Lipoyl-carrier protein E2]-N6-octanoyl-L-lysine => Enzyme N6-(dihydrolipoyl)lysine. [Lipoyl-carrier protein E2]-N6-octanoyl-L-lysine + [Fe-S] cluster scaffold protein carrying a [4Fe-4S]2+ cluster + 2 S-Adenosyl-L-methionine + 2 Reduced [2Fe-2S] ferredoxin + 8 H+ <=> Enzyme N6-(dihydrolipoyl)lysine + [Fe-S] cluster scaffold protein + 2 Hydrogen sulfide + 4 Fe2+ + 2 L-Methionine + 2 5'-Deoxyadenosine + 2 Oxidized [2Fe-2S] ferredoxin (R12423, EC 2.8.1.8). Catalysed by lipoyl synthase: lipA (rrnAC2959).
3. From the substrate of step 1: Octanoyl-[acp] => [Glycine cleavage system H]-N6-octanoyl-L-lysine. Reaction R12428. No gene is listed for this step.
4. [Glycine cleavage system H]-N6-octanoyl-L-lysine => Dihydrolipoylprotein. [Glycine cleavage system H]-N6-octanoyl-L-lysine + [Fe-S] cluster scaffold protein carrying a [4Fe-4S]2+ cluster + 2 S-Adenosyl-L-methionine + 2 Reduced [2Fe-2S] ferredoxin + 8 H+ <=> Dihydrolipoylprotein + [Fe-S] cluster scaffold protein + 2 Hydrogen sulfide + 4 Fe2+ + 2 L-Methionine + 2 5'-Deoxyadenosine + 2 Oxidized [2Fe-2S] ferredoxin (R12424, EC 2.8.1.8). Catalysed by lipoyl synthase: lipA.

[Further reactions]
  Dihydrolipoylprotein => Enzyme N6-(dihydrolipoyl)lysine. Dihydrolipoylprotein + Lipoyl-carrier protein E2 <=> Glycine cleavage system H + Enzyme N6-(dihydrolipoyl)lysine (R12432, EC 2.3.1.204). Catalysed by lipoyl-[GcvH]:protein N-lipoyltransferase: rrnAC2235.
  (R)-Lipoate => Lipoyl-AMP. ATP + (R)-Lipoate <=> Diphosphate + Lipoyl-AMP (R07770, EC 6.3.1.20). Catalysed by lipoate---protein ligase: lpl (rrnAC2019).
  Octanoic acid => [Lipoyl-carrier protein E2]-N6-octanoyl-L-lysine. ATP + Octanoic acid + Lipoyl-carrier protein E2 <=> [Lipoyl-carrier protein E2]-N6-octanoyl-L-lysine + AMP + Diphosphate (R12429, EC 6.3.1.20). Catalysed by lipoate---protein ligase: lpl.
  (R)-Lipoate => Lipoylprotein. ATP + (R)-Lipoate + Glycine cleavage system H <=> Lipoylprotein + AMP + Diphosphate (R12433, EC 6.3.1.20). Catalysed by lipoate---protein ligase: lpl.
  Dihydrolipoate => Dihydrolipoyl-AMP. ATP + Dihydrolipoate <=> Dihydrolipoyl-AMP + Diphosphate (R12434). Catalysed by lipoate---protein ligase: lpl.
  (R)-Lipoate => Enzyme N6-(lipoyl)lysine. ATP + (R)-Lipoate + Lipoyl-carrier protein E2 <=> Enzyme N6-(lipoyl)lysine + AMP + Diphosphate (R12449, EC 6.3.1.20). Catalysed by lipoate---protein ligase: lpl.

[Modules complete in this genome]
  Glycine cleavage system (M00621)
  Pyruvate oxidation, pyruvate => acetyl-CoA (M00307)
